Lysine metabolism in Klebsiella pneumoniae 500 1420
Subsystem of AGORA2 Klebsiella pneumoniae 500 1420, a genome-scale metabolic model of Klebsiella pneumoniae 500 1420, version 2.01. It holds 23 reactions and 25 genes.
Reactions are grouped by the subsystem they have in other AGORA2 strains.

reaction | equation | compartment | EC | gene rule | PMID
2OXOADOX: 2-oxodipate:lipoamide 2-oxidoreductase(decarboxylating and acceptor-succinylating) | 2-oxoadipate(2-) + Coenzyme A + Nicotinamide adenine dinucleotide -> Carbon dioxide + glutaryl-CoA(5-) + Nicotinamide adenine dinucleotide - reduced | cytoplasm | - | WP_004151782.1 | -
ACCOALYS2: Lysine biosynthesis AAA pathway 2/AcetylCoA to Lysine | N2-Acetyl-L-aminoadipyl-delta-phosphate + Nicotinamide adenine dinucleotide phosphate - reduced -> N2-Acetyl-L-aminoadipate semialdehyde + Nicotinamide adenine dinucleotide phosphate + hydrogenphosphate | cytoplasm | - | WP_002920570.1 or WP_002913227.1 or J052_RS12480 or WP_004884666.1 or J052_RS01620 | -
CELYSOR: N2-(D-1-carboxylethyl)-L-lysine:NADP+ oxidoreductase (L-lysine-forming) | Water + Lysopine + Nicotinamide adenine dinucleotide phosphate <-> proton + L-lysine + Nicotinamide adenine dinucleotide phosphate - reduced + Pyruvate | cytoplasm | - | WP_002890227.1 or J052_RS20955 | -
LYS6OR: L-Lysine:NAD+ 6-oxidoreductase (deaminating) | Water + L-lysine + Nicotinamide adenine dinucleotide <-> L-allysine + proton + Nicotinamide adenine dinucleotide - reduced + Ammonium | cytoplasm | - | J052_RS04180 | -
LYSAM: Lysine 2,3-aminomutase (EC 5.4.3.2) | L-lysine <-> (3S)-3,6-Diaminohexanoate | cytoplasm | 5.4.3.2 | J052_RS24425 | -
LYSDC: lysine decarboxylase | proton + L-lysine -> 1,5-Diaminopentane + Carbon dioxide | cytoplasm | 4.1.1.18 | WP_002916576.1 or J052_RS19720 or J052_RS21675 | -
DAPAT: Cadaverine aminotranferase | 1,5-Diaminopentane + 2-Oxoglutarate -> L-glutamate + Water + proton + Piperideine | cytoplasm | - | - | -
APTNAT: 5-aminopentanoate:2-oxoglutarate aminotransferase | 5-Aminopentanoate + 2-Oxoglutarate <-> L-glutamate + 5-Oxopentanoate | cytoplasm | 2.6.1.48 | - | -
SDPTA: succinyldiaminopimelate transaminase | 2-Oxoglutarate + N-Succinyl-LL-2,6-diaminoheptanedioate <-> L-glutamate + N-Succinyl-2-L-amino-6-oxoheptanedioate | cytoplasm | 2.6.1.17 | J052_RS01905 | -
OXPTNDH: glutarate-semialdehyde:NAD+ oxidoreductase | Water + Nicotinamide adenine dinucleotide + 5-Oxopentanoate <-> Glutarate + 2 proton + Nicotinamide adenine dinucleotide - reduced | cytoplasm | 1.2.1.20 | - | -
GLCOAS: glutaryl-CoA synthetase | ATP + Coenzyme A + Glutarate -> ADP + glutaryl-CoA(5-) + hydrogenphosphate | cytoplasm | 6.2.1.6 | - | -
PPRDNDH: Piperideine dehydrogenase | 2 Water + Nicotinamide adenine dinucleotide + Piperideine -> 5-Aminopentanoate + proton + Nicotinamide adenine dinucleotide - reduced | cytoplasm | 1.5.1 | - | -
LYSR: Lysine racemase | L-lysine <-> D-lysine | cytoplasm | - | J052_RS25565 or J052_RS07340 | -
DAHAM: D-2,6-Diaminohexanoic acid 5,6-aminomutase | D-lysine <-> 2,5-Diaminohexanoate | cytoplasm | - | WP_002889272.1 | -
DHDPS: dihydrodipicolinate synthase | L-Aspartate 4-semialdehyde + Pyruvate -> 2,3-Dihydrodipicolinate + 2 Water + proton | cytoplasm | 4.3.3.7 | - | -
DHDPRyr: Dihydrodipicolinate reductase (NADPH), reversible | 2,3-Dihydrodipicolinate + proton + Nicotinamide adenine dinucleotide phosphate - reduced <-> Nicotinamide adenine dinucleotide phosphate + 2,3,4,5-Tetrahydrodipicolinate | cytoplasm | 1.3.1.26 | - | -
THDPS: tetrahydrodipicolinate succinylase | Water + Succinyl-CoA + 2,3,4,5-Tetrahydrodipicolinate -> Coenzyme A + N-Succinyl-2-L-amino-6-oxoheptanedioate | cytoplasm | 2.3.1.117 | J052_RS21775 or WP_002889295.1 or J052_RS21775 or WP_002889295.1 | -
HMR_6975: HMR 6975 | S-Adenosyl-L-methionine + Peptidyl-L-lysine -> Protein N6-Methyl-L-Lysine + S-Adenosyl-L-homocysteine | cytoplasm | 2.1.1.43 | J052_RS07765 | -
HMR_6976: S-Adenosyl-L-Methionine:Cytochrome-C-L-Lysine N6-Methyltransferase | Protein N6-Methyl-L-Lysine + S-Adenosyl-L-methionine -> Protein N6,N6-dimethyl-L-lysine + S-Adenosyl-L-homocysteine | cytoplasm | 2.1.1.43 | J052_RS07765 | -
L2A6ODs: L-2-Amino-6-oxopimelate conversion to 2,3,4,5-Tetrahydrodipicolinate (spontaneous) | L-2-Amino-6-oxopimelate -> Water + proton + 2,3,4,5-Tetrahydrodipicolinate | cytoplasm | - | - | -
SDPDS: succinyl-diaminopimelate desuccinylase | Water + N-Succinyl-LL-2,6-diaminoheptanedioate -> LL-2,6-Diaminoheptanedioate + Succinate | cytoplasm | 3.5.1.18 | J052_RS06900 | -
DAPE: diaminopimelate epimerase | LL-2,6-Diaminoheptanedioate <-> meso-2,6-Diaminoheptanedioate | cytoplasm | 5.1.1.7 | WP_002883394.1 or J052_RS25735 | -
DAPDC: diaminopimelate decarboxylase | meso-2,6-Diaminoheptanedioate + proton -> Carbon dioxide + L-lysine | cytoplasm | 4.1.1.20 | WP_002915990.1 or J052_RS04755 | -